Pathway: Sulfur metabolism - Brevundimonas sp. SGAir0440
KEGG pathway brev00920
Organism: Brevundimonas sp. SGAir0440 (Prokaryotes > Bacteria > Alphaproteobacteria > Brevundimonas)
Derived from the reference map by orthology, which does not show that the pathway is active here.
Class: Metabolism > Energy metabolism

## Assimilatory sulfate reduction, sulfate => H2S (module M00176, complete in this genome)
1) Sulfate <=> Adenylyl sulfate. ATP + Sulfate <=> Diphosphate + Adenylyl sulfate (R00529, EC 2.7.7.4). Catalysed by bifunctional enzyme CysN/CysC: cysN (E7T10_00075); sulfate adenylyltransferase subunit 2: cysD (E7T10_00070).
2) Adenylyl sulfate => 3'-Phosphoadenylyl sulfate. ATP + Adenylyl sulfate <=> ADP + 3'-Phosphoadenylyl sulfate (R00509, EC 2.7.1.25). Catalysed by bifunctional enzyme CysN/CysC: cysN.
3) 3'-Phosphoadenylyl sulfate => Sulfite. Thioredoxin + 3'-Phosphoadenylyl sulfate <=> Thioredoxin disulfide + Sulfite + Adenosine 3',5'-bisphosphate (R02021, EC 1.8.4.8). Catalysed by phosphoadenosine phosphosulfate reductase: E7T10_06135.
4) Sulfite <=> Hydrogen sulfide. Hydrogen sulfide + 3 NADP+ + 3 H2O <=> Sulfite + 3 NADPH + 3 H+ (R00858, EC 1.8.1.2). Catalysed by sulfite reductase (NADPH) flavoprotein alpha-component: E7T10_05135; sulfite reductase (NADPH) hemoprotein beta-component: E7T10_06130.

## Cysteine biosynthesis, serine => cysteine (module M00021, complete in this genome)
1) L-Serine => O-Acetyl-L-serine. L-Serine + Acetyl-CoA <=> O-Acetyl-L-serine + CoA (R00586, EC 2.3.1.30). Catalysed by serine O-acetyltransferase: cysE (E7T10_07800).
2) O-Acetyl-L-serine + Hydrogen sulfide => L-Cysteine. O-Acetyl-L-serine + Hydrogen sulfide <=> L-Cysteine + Acetate (R00897, EC 2.5.1.47). Catalysed by cysteine synthase: cysK (E7T10_05515), E7T10_06140.

## Dimethylsulfoniopropionate (DMSP) degradation, demethylation pathway, DMSP => methanethiol (module M00990, partly present)
1) S,S-Dimethyl-beta-propiothetin => 3-(Methylthio)propanoate. Reaction R10333. No gene is listed for this step.
2) 3-(Methylthio)propanoate => 3-(Methylthio)propanoyl-CoA. ATP + 3-(Methylthio)propanoate + CoA <=> AMP + Diphosphate + 3-(Methylthio)propanoyl-CoA (R10820, EC 6.2.1.44). Catalysed by 3-(methylthio)propionyl---CoA ligase: E7T10_08095.
3) 3-(Methylthio)propanoyl-CoA => 3-(Methylthio)acryloyl-CoA. 3-(Methylthio)propanoyl-CoA + Acceptor <=> 3-(Methylthio)acryloyl-CoA + Reduced acceptor (R11130, EC 1.3.99.41). Catalysed by 3-(methylsulfanyl)propanoyl-CoA dehydrogenase: E7T10_09410, E7T10_14295.
4) 3-(Methylthio)acryloyl-CoA => Methanethiol + Acetaldehyde. Reaction R10936. No gene is listed for this step.

## Further reactions
* Thiosulfate => Sulfate. Thiosulfate + 5 H2O + 8 Ferricytochrome c <=> 2 Sulfate + 8 Ferrocytochrome c + 10 H+ (R10151). Catalysed by L-cysteine S-thiosulfotransferase: E7T10_13230; S-sulfosulfanyl-L-cysteine sulfohydrolase: E7T10_11760.
* 3'-Phosphoadenylyl sulfate => Adenylyl sulfate. 3'-Phosphoadenylyl sulfate + H2O <=> Adenylyl sulfate + Orthophosphate (R00508, EC 3.1.3.7). Catalysed by 3'(2'), 5'-bisphosphate nucleotidase: cysQ (E7T10_00115).
* O-Succinyl-L-homoserine + Hydrogen sulfide => Succinate + L-Homocysteine. O-Succinyl-L-homoserine + Hydrogen sulfide <=> L-Homocysteine + Succinate (R01288, EC 2.5.1.48). Catalysed by cystathionine gamma-synthase: metB (E7T10_14640).
* Hydrogen sulfide => Polysulfide. n Hydrogen sulfide + n Quinone <=> Polysulfide + n Hydroquinone (R10152, EC 1.8.5.4). Catalysed by sulfide:quinone oxidoreductase: E7T10_11830.
* Thiosulfate => Sulfite. Thiosulfate + Cyanide ion <=> Sulfite + Thiocyanate (R01931, EC 2.8.1.1). Catalysed by thiosulfate/3-mercaptopyruvate sulfurtransferase: sseA (E7T10_09775).
* L-Homoserine => O-Succinyl-L-homoserine. Succinyl-CoA + L-Homoserine <=> CoA + O-Succinyl-L-homoserine (R01777, EC 2.3.1.46). Catalysed by homoserine O-acetyltransferase/O-succinyltransferase: E7T10_14635.

## Modules complete in this genome
* Cysteine biosynthesis, serine => cysteine (M00021)
* Assimilatory sulfate reduction, sulfate => H2S (M00176)
